One subsystem of KBase model GCF_000026745.1, a genome-scale metabolic model of Streptococcus suis BM407: 31 reactions and 40 genes.
The model file names no subsystems; reactions are grouped by the subsystem or pathway that their identifiers have in BiGG, VMH, KEGG or MetaCyc, so a group may be only a fragment of its pathway.

reaction | equation | compartment | EC | gene rule | PMID
D-glucosamine transport via PEP:Pyr PTS | Phosphoenolpyruvate [cytosol] + GLUM [extracellular space] ⇌ Pyruvate [cytosol] + D-Glucosamine phosphate [cytosol] | several | - | ptsP | -
D-fructose transport via PEP:Pyr PTS | Phosphoenolpyruvate [cytosol] + D-Fructose [extracellular space] ⇌ Pyruvate [cytosol] + D-fructose-1-phosphate [cytosol] | several | - | SSUBM407_RS05650 and ptsP | -
mannitol transport via PEP:Pyr PTS | Phosphoenolpyruvate [cytosol] + D-Mannitol [extracellular space] ⇌ Pyruvate [cytosol] + D-mannitol-1-phosphate [cytosol] | several | - | ptsP | -
maltose transport via PEP:Pyr PTS | Phosphoenolpyruvate [cytosol] + Maltose [extracellular space] ⇌ Pyruvate [cytosol] + maltose-6-phosphate [cytosol] | several | - | ptsP and SSUBM407_RS01900 | -
sucrose transport via PEP:Pyr PTS | Phosphoenolpyruvate [cytosol] + Sucrose [extracellular space] ⇌ Pyruvate [cytosol] + 6-Phosphosucrose [cytosol] | several | - | SSUBM407_RS08745 and SSUBM407_RS09255 and ptsP | -
Galactitol transport via PEP:Pyr PTS | Phosphoenolpyruvate [cytosol] + Dulcose [extracellular space] ⇌ Pyruvate [cytosol] + Galactitol 1-phosphate [cytosol] | several | - | ptsP | -
N-Acetyl-D-glucosamine transport via PEP:Pyr PTS | Phosphoenolpyruvate [cytosol] + N-Acetyl-D-glucosamine [extracellular space] ⇌ Pyruvate [cytosol] + N-Acetyl-D-glucosamine 6-phosphate [cytosol] | several | - | SSUBM407_RS03070 and ptsP | -
arbutin transport via PEP:Pyr PTS | Phosphoenolpyruvate [cytosol] + Ursin [extracellular space] ⇌ Pyruvate [cytosol] + Arbutin-6P [cytosol] | several | - | SSUBM407_RS07230 and ptsP | -
D-sorbitol transport via PEP:Pyr PTS | Phosphoenolpyruvate [cytosol] + Sorbitol [extracellular space] ⇌ Pyruvate [cytosol] + Sorbitol 6-phosphate [cytosol] | several | - | ptsP | -
D-mannose transport via PEP:Pyr PTS | Phosphoenolpyruvate [cytosol] + D-Mannose [extracellular space] ⇌ Pyruvate [cytosol] + D-mannose-6-phosphate [cytosol] | several | - | SSUBM407_RS08585 or (SSUBM407_RS08575 and SSUBM407_RS08580 and ptsP) | -
D-glucose transport via PEP:Pyr PTS | D-Glucose [extracellular space] + Phosphoenolpyruvate [cytosol] ⇌ Pyruvate [cytosol] + D-glucose-6-phosphate [cytosol] | several | - | ptsP or SSUBM407_RS01900 | -
trehalose transport via PEP:Pyr PTS | Phosphoenolpyruvate [cytosol] + TRHL [extracellular space] ⇌ Pyruvate [cytosol] + Trehalose 6-phosphate [cytosol] | several | - | treP and ptsP | -
nonpolar-amino-acid-transporting ATPase | H2O [cytosol] + ATP [cytosol] + L-Leucine [extracellular space] → ADP [cytosol] + Phosphate [cytosol] + H+ [cytosol] + L-Leucine [cytosol] | several | 3.6.3.22 | SSUBM407_RS07495 or SSUBM407_RS07505 or SSUBM407_RS07500 or SSUBM407_RS07510 or SSUBM407_RS07515 | -
arginine/ornithine antiporter | L-Arginine [extracellular space] + Ornithine [cytosol] ⇌ L-Arginine [cytosol] + Ornithine [extracellular space] | several | - | SSUBM407_RS06520 | -
nonpolar-amino-acid-transporting ATPase | H2O [cytosol] + ATP [cytosol] + L-Methionine [extracellular space] → ADP [cytosol] + Phosphate [cytosol] + L-Methionine [cytosol] + H+ [cytosol] | several | 3.6.3.22 | SSUBM407_RS08530 and SSUBM407_RS08545 | -
ATP phosphohydrolase (taurine-importing) | H2O [cytosol] + ATP [cytosol] + Taurine [extracellular space] → ADP [cytosol] + Phosphate [cytosol] + H+ [cytosol] + Taurine [cytosol] | several | 3.6.3.36, 3.A.1.17.- | SSUBM407_RS01125 | -
spermidine transport via ABC system | H2O [cytosol] + ATP [cytosol] + Spermidine [extracellular space] → ADP [cytosol] + Phosphate [cytosol] + H+ [cytosol] + Spermidine [cytosol] | several | 3.6.3.31 | SSUBM407_RS05725 and SSUBM407_RS05720 and SSUBM407_RS05715 and SSUBM407_RS05730 | -
D-methionine transport via ABC system | H2O [cytosol] + ATP [cytosol] + D-Methionine [extracellular space] → ADP [cytosol] + Phosphate [cytosol] + H+ [cytosol] + D-Methionine [cytosol] | several | 7.4.2.j | SSUBM407_RS08530 and SSUBM407_RS08545 | -
putrescine transport via ABC system | H2O [cytosol] + ATP [cytosol] + Putrescine [extracellular space] → ADP [cytosol] + Phosphate [cytosol] + H+ [cytosol] + Putrescine [cytosol] | several | 3.6.3.31 | SSUBM407_RS05725 and SSUBM407_RS05720 and SSUBM407_RS05715 and SSUBM407_RS05730 | -
ATP phosphohydrolase (polar-amino-acid-importing) | H2O [cytosol] + ATP [cytosol] + L-Cysteine [extracellular space] → ADP [cytosol] + Phosphate [cytosol] + H+ [cytosol] + L-Cysteine [cytosol] | several | 3.6.3.21 | SSUBM407_RS01500 | -
L-arabinose transport via ABC system | H2O [cytosol] + ATP [cytosol] + L-Arabinose [extracellular space] → ADP [cytosol] + Phosphate [cytosol] + H+ [cytosol] + L-Arabinose [cytosol] | several | - | (SSUBM407_RS09175 and SSUBM407_RS07550 and SSUBM407_RS09180 and SSUBM407_RS07545 and SSUBM407_RS07555) or SSUBM407_RS09140 | -
ATP phosphohydrolase (disaccharide-importing) | H2O [cytosol] + ATP [cytosol] + Amylotriose [extracellular space] → ADP [cytosol] + Phosphate [cytosol] + H+ [cytosol] + Amylotriose [cytosol] | several | 3.6.3.18 | SSUBM407_RS10190 and SSUBM407_RS10185 and SSUBM407_RS10195 | -
Maltose-ABC transport | H2O [cytosol] + ATP [cytosol] + Maltose [extracellular space] → ADP [cytosol] + Phosphate [cytosol] + H+ [cytosol] + Maltose [cytosol] | several | 3.6.3.18, 3.6.3.19, 3.A.1.1.- | (SSUBM407_RS09175 and SSUBM407_RS07550 and SSUBM407_RS09180 and SSUBM407_RS07545 and SSUBM407_RS07555) or SSUBM407_RS09140 or (SSUBM407_RS10190 and SSUBM407_RS10185 and SSUBM407_RS10195) | -
Glycine betaine transport via ABC system | H2O [cytosol] + ATP [cytosol] + BET [extracellular space] → ADP [cytosol] + Phosphate [cytosol] + H+ [cytosol] + BET [cytosol] | several | 3.A.1.12.- | SSUBM407_RS07755 or SSUBM407_RS07750 | -
formate transport in via proton symport | Formate [extracellular space] + H+ [extracellular space] ⇌ Formate [cytosol] + H+ [cytosol] | several | - | SSUBM407_RS01330 | -
nonpolar-amino-acid-transporting ATPase | H2O [cytosol] + ATP [cytosol] + L-Proline [extracellular space] → ADP [cytosol] + Phosphate [cytosol] + H+ [cytosol] + L-Proline [cytosol] | several | 3.6.3.22 | SSUBM407_RS07755 or SSUBM407_RS07750 | -
maltohexaose transport via ABC system | H2O [cytosol] + ATP [cytosol] + Maltohexaose [extracellular space] → ADP [cytosol] + Phosphate [cytosol] + H+ [cytosol] + Maltohexaose [cytosol] | several | - | SSUBM407_RS10190 or SSUBM407_RS10195 or SSUBM407_RS10185 | -
nonpolar-amino-acid-transporting ATPase | H2O [cytosol] + ATP [cytosol] + L-Isoleucine [extracellular space] → ADP [cytosol] + Phosphate [cytosol] + H+ [cytosol] + L-Isoleucine [cytosol] | several | 3.6.3.22 | SSUBM407_RS07495 or SSUBM407_RS07505 or SSUBM407_RS07500 or SSUBM407_RS07510 | -
ATP phosphohydrolase (polar-amino-acid-importing) | H2O [cytosol] + ATP [cytosol] + L-Glutamine [extracellular space] → ADP [cytosol] + Phosphate [cytosol] + L-Glutamine [cytosol] + H+ [cytosol] | several | 3.6.3.21, 7.4.2.1 | SSUBM407_RS02415 and SSUBM407_RS04740 and SSUBM407_RS04735 | -
nonpolar-amino-acid-transporting ATPase | H2O [cytosol] + ATP [cytosol] + L-Valine [extracellular space] → ADP [cytosol] + Phosphate [cytosol] + H+ [cytosol] + L-Valine [cytosol] | several | 3.6.3.22 | SSUBM407_RS07495 or SSUBM407_RS07505 or SSUBM407_RS07500 or SSUBM407_RS07510 | -
D-Glucose-ABC transport | H2O [cytosol] + ATP [cytosol] + D-Glucose [extracellular space] → ADP [cytosol] + Phosphate [cytosol] + D-Glucose [cytosol] + H+ [cytosol] | several | 7.5.2.- | (SSUBM407_RS09175 and SSUBM407_RS07550 and SSUBM407_RS09180 and SSUBM407_RS07545 and SSUBM407_RS07555) or SSUBM407_RS09140 | -

Genes: ptsP, SSUBM407_RS05650, SSUBM407_RS07495, SSUBM407_RS07505, SSUBM407_RS07500, SSUBM407_RS07510, SSUBM407_RS07515, SSUBM407_RS06520, SSUBM407_RS01900, SSUBM407_RS08530, SSUBM407_RS08545, SSUBM407_RS08745, SSUBM407_RS09255, SSUBM407_RS01125, SSUBM407_RS05725, SSUBM407_RS05720, SSUBM407_RS05715, SSUBM407_RS05730, SSUBM407_RS03070, SSUBM407_RS07230, SSUBM407_RS01500, SSUBM407_RS09175, SSUBM407_RS07550, SSUBM407_RS09180, SSUBM407_RS07545, SSUBM407_RS07555, SSUBM407_RS09140, SSUBM407_RS10190, SSUBM407_RS10185, SSUBM407_RS10195, SSUBM407_RS08585, SSUBM407_RS08575, SSUBM407_RS08580, SSUBM407_RS07755, SSUBM407_RS07750, SSUBM407_RS01330, treP, SSUBM407_RS02415, SSUBM407_RS04740, SSUBM407_RS04735

Subsystem: Transport, Inner Membrane